One subsystem of GCA_001729785.1 (dienerlab/2026_strain_course), a genome-scale metabolic model of an organism or community that the file does not name: 3 reactions and 2 genes.

1. rxn03721, EC 3.1.8.1
   H2O + DNTP <-> H+ + PNP + DETP  (cytosol)
   Genes: CP017183_1_2186 or CP017183_1_4114

2. rxn03837, EC 3.1.8.1
   H2O + Paraoxon <-> H+ + PNP + Diethylphosphoric acid  (cytosol)
   Genes: CP017183_1_2186 or CP017183_1_4114

3. rxn11584, EC 3.1.8.1
   H2O + Aryl dialkyl phosphate <-> H+ + Phenol + Dialkyl phosphate  (cytosol)
   Genes: CP017183_1_2186 or CP017183_1_4114

Genes: CP017183_1_2186, CP017183_1_4114

Subsystem: parathion degradation